AGORA2 Escherichia coli 96 0428: Galactose metabolism
Organism: Escherichia coli 96 0428
15 reactions and 21 genes.

- 2-Dehydro-3-deoxy-D-galactonate 6-phosphate <-> Glyceraldehyde 3-phosphate + Pyruvate in the cytosol. 2-dehydro-3-deoxy-6-phosphogalactonate aldolase (EC 4.1.2.21), encoded by BE38_RS06270.
- D-Tagatose 1,6-biphosphate <-> Dihydroxyacetone phosphate + Glyceraldehyde 3-phosphate in the cytosol. Tagatose-bisphosphate aldolase (EC 4.1.2.40), encoded by BE38_RS05890.
- 6-Phospho-D-galactose <-> D-Tagatose 6-phosphate in the cytosol. galactose-6-phosphate isomerase (EC 5.3.1.26), encoded by BE38_RS22835 or WP_000151715.1.
- Galactitol 1-phosphate + NAD+ <-> H+ + NADH + D-Tagatose 6-phosphate in the cytosol. Galactitol-1-phosphate dehydrogenase (EC 1.1.1.251), encoded by (WP_000844219.1 or BE38_RS11080) or (WP_000844219.1 or BE38_RS11080).
- Galactitol 1-phosphate + NAD+ <-> L-Tagatose 6-phosphate + NADH in the cytosol. galactitol-1-phosphate:NAD+ oxidoreductase, encoded by WP_000844219.1 or BE38_RS11080.
- 3-Ketolactose + H2O <-> 3-Keto-beta-D-galactose + beta D-glucose in the cytosol. 3-Ketolactose galactohydrolase, encoded by WP_000177948.1 or BE38_RS21335.
- H2O + Lactose -> D-Galactose + D-glucose in the cytosol. b-galactosidase (EC 3.2.1.23), encoded by (BE38_RS21335 or WP_000177948.1) or (WP_000177948.1 or BE38_RS21335).
- D-Galactose + H+ + NADH <-> galactitol + NAD+ in the cytosol. D-Galactose:NAD+ 1-oxidoreductase, encoded by WP_001186359.1.
- D-Galactose + H+ + NADPH <-> galactitol + NADP+ in the cytosol. D-Galactose:NADP+ 1-Oxidoreductase (EC 1.1.1.21), encoded by WP_001186359.1.
- ATP + D-Galactose -> ADP + D-galactopyranose 1-phosphate + H+ in the cytosol. Galactokinase (EC 2.7.1.6), encoded by BE38_RS19510 or WP_000053415.1.
- D-galactopyranose 1-phosphate + H+ + UTP <-> Diphosphate + UDP-D-galactose(2-) in the cytosol. Galactose-1-Phosphate Uridylyltransferase (EC 2.7.7.10, 2.7.7.64), encoded by BE38_RS19505 or WP_000191541.1.
- UDPglucose <-> UDP-D-galactose(2-) in the cytosol. UDPglucose 4-Epimerase (EC 5.1.3.2), encoded by WP_001265443.1 or BE38_RS19500 or BE38_RS11495.
- D-galactopyranose 1-phosphate + UDPglucose <-> D-Glucose 1-phosphate + UDP-D-galactose(2-) in the cytosol. UDPglucose-Hexose-1-Phosphate Uridylyltransferase (EC 2.7.7.12), no gene assigned.
- D-Glucose 1-phosphate + H+ + UTP <-> Diphosphate + UDPglucose in the cytosol. UTP-Glucose-1-Phosphate Uridylyltransferase (EC 2.7.7.9), encoded by BE38_RS11500 or BE38_RS15885 or WP_000183060.1 or WP_000718995.1.
- 1,4-Lactone + H2O <-> 4-Hydroxyacid + H+ in the cytosol. 1,4-Lactone hydroxyacylhydrolase, encoded by WP_000635546.1.

Genes: BE38_RS06270, WP_001186359.1, BE38_RS22835, WP_000151715.1, BE38_RS19510, WP_000053415.1, BE38_RS19505, WP_000191541.1, BE38_RS11500, BE38_RS15885, WP_000183060.1, WP_000718995.1, WP_000844219.1, BE38_RS11080, WP_000177948.1, BE38_RS21335, WP_000635546.1, BE38_RS05890, WP_001265443.1, BE38_RS19500, BE38_RS11495